# Carotenoid biosynthesis - Arthrobacter sp. PAMC 25486
KEGG pathway arm00906
Organism: Arthrobacter sp. PAMC 25486 (Prokaryotes > Bacteria > Actinomycetota > Arthrobacter)
The steps and any description are KEGG's general ones. This genome's genes are matched to them by orthology.
Class: Metabolism > Metabolism of terpenoids and polyketides

## Reactions
Geranylgeranyl diphosphate => Prephytoene diphosphate. 2 Geranylgeranyl diphosphate <=> Diphosphate + Prephytoene diphosphate (R02065, EC 2.5.1.32). Catalysed by 15-cis-phytoene synthase: ART_3629.
Prephytoene diphosphate => 15-cis-Phytoene. Prephytoene diphosphate <=> Diphosphate + 15-cis-Phytoene (R04218, EC 2.5.1.32). Catalysed by 15-cis-phytoene synthase: ART_3629.
Prephytoene diphosphate => 15-cis-Phytoene. Prephytoene diphosphate <=> all-trans-Phytoene + Diphosphate (R07270, EC 2.5.1.32). Catalysed by 15-cis-phytoene synthase: ART_3629.
